Propanoate metabolism in Pirellula staleyi (strain ATCC 27377 / DSM 6068 / ICPB 4128)
Subsystem of Path2Models BMID000000140413, a genome-scale metabolic model of Pirellula staleyi (strain ATCC 27377 / DSM 6068 / ICPB 4128). It holds 13 reactions and 14 genes.
The model assigns no subsystems; reactions are grouped by the KEGG pathway of their KEGG reaction, so a group may be only a fragment of its pathway. Arrows are two-way because the pipeline did not curate directions.

1. Acetyl-CoA:acetyl-CoA C-acetyltransferase (MNXR341_i), EC 2.3.1.16, 2.3.1.9
   CoA + acetoacetyl-CoA(4-) ⇌ 2 acetyl-CoA(4-)  (intracellular)
   Genes: Psta_2448

2. Acetyl-CoA:carbon-dioxide ligase (ADP-forming) (MNXR358_i), EC 6.4.1.2
   H(+) + malonyl-CoA(5-) + ADP + phosphate ⇌ acetyl-CoA(4-) + ATP + bicarbonate  (intracellular)
   Genes: Psta_1417 or Psta_4222 or Psta_4482 or Psta_4483

3. 3-Hydroxypropionyl-CoA hydro-lyase (MNXR4458_i), EC 4.2.1.116, 4.2.1.17
   H2O + acryloyl-CoA(4-) ⇌ 3-hydroxypropanoyl-CoA(4-)  (intracellular)
   Genes: Psta_1892

4. beta-alanine:2-oxoglutarate aminotransferase (MNXR32735_i), EC 2.6.1.19, 2.6.1.55
   3-oxopropanoate + L-glutamate ⇌ beta-alanine zwitterion + 2-oxoglutarate  (intracellular)
   Genes: Psta_1854

5. L-Alanine:3-oxopropanoate aminotransferase (MNXR738_i), EC 2.6.1.18
   3-oxopropanoate + L-alanine zwitterion ⇌ beta-alanine zwitterion + pyruvate  (intracellular)
   Genes: Psta_1854

6. glycerone-phosphate phosphate-lyase (methylglyoxal-forming) (MNXR3520_i), EC 4.2.3.3
   methylglyoxal + phosphate ⇌ glycerone phosphate  (intracellular)
   Genes: Psta_2308

7. 2-Hydroxybutane-1,2,3-tricarboxylate hydro-lyase (MNXR3440_i), EC 4.2.1.79
   (2R,3S)-2-methylcitrate ⇌ (Z)-but-2-ene-1,2,3-tricarboxylate + H2O  (intracellular)
   Genes: Psta_2810

8. Propionyladenylate:CoA propionyltransferase (MNXR5630_i), EC 6.2.1.1, 6.2.1.17
   H(+) + AMP + propionyl-CoA(4-) ⇌ CoA + propanoyl-AMP(1-)  (intracellular)
   Genes: Psta_1323

9. ATP:propanoate adenylyltransferase (MNXR5887_i), EC 2.8.3.1, 6.2.1.1, 6.2.1.17
   H(+) + ATP + propionate ⇌ diphosphate(3-) + propanoyl-AMP(1-)  (intracellular)
   Genes: Psta_1323

10. ATP:propanoate phosphotransferase (MNXR4375_i), EC 2.7.2.1, 2.7.2.15
   ATP + propionate ⇌ propanoyl phosphate + ADP  (intracellular)
   Genes: Psta_3282

11. 2-Hydroxybutyrate:NAD+ oxidoreductase (MNXR96_i), EC 1.1.1.27
   H(+) + NADH(2-) + 2-oxobutanoate ⇌ 2-hydroxybutyrate + NAD(+)  (intracellular)
   Genes: Psta_3289

12. Succinate:CoA ligase (ADP-forming) (MNXR4958_i), EC 6.2.1.4, 6.2.1.5
   ADP + phosphate + succinyl-CoA(5-) ⇌ CoA + succinate(2-) + ATP  (intracellular)
   Genes: Psta_4325 or Psta_4326

13. Succinate:CoA ligase (GDP-forming) (MNXR55927_i), EC 6.2.1.4
   H(+) + CoA + succinate(2-) + GTP ⇌ GDP(2-) + phosphate + succinyl-CoA(5-)  (intracellular)
   Genes: Psta_4325 or Psta_4326

Genes: Psta_4325, Psta_4326, Psta_2448, Psta_1892, Psta_1854, Psta_2308, Psta_1417, Psta_4222, Psta_4482, Psta_4483, Psta_2810, Psta_1323, Psta_3282, Psta_3289